Cardiolipin Biosynthesis CL(15:0/i-15:0/a-21:0/23:0) (SMP0663515)

Organism: Rattus norvegicus
Category: Metabolite Pathway / Metabolic
Propagated by homology from SMP0223002

Summary:
Cardiolipin (CL) is an important component of the inner mitochondrial membrane where it constitutes about 20% of the total lipid composition. It is essential for the optimal function of numerous enzymes that are involved in mitochondrial energy metabolism (Wikipedia). Cardiolipin biosynthesis occurs mainly in the mitochondria, but there also exists an alternative synthesis route for CDP-diacylglycerol that takes place in the endoplasmic reticulum. This second route may supplement this pathway. All membrane-localized enzymes are coloured dark green in the image. First, dihydroxyacetone phosphate (or glycerone phosphate) from glycolysis is used by the cytosolic enzyme glycerol-3-phosphate dehydrogenase [NAD(+)] to synthesize sn-glycerol 3-phosphate. Second, the mitochondrial outer membrane enzyme glycerol-3-phosphate acyltransferase esterifies an acyl-group to the sn-1 position of sn-glycerol 3-phosphate to form 1-acyl-sn-glycerol 3-phosphate (lysophosphatidic acid or LPA). Third, the enzyme 1-acyl-sn-glycerol-3-phosphate acyltransferase converts LPA into phosphatidic acid (PA or 1,2-diacyl-sn-glycerol 3-phosphate) by esterifying an acyl-group to the sn-2 position of the glycerol backbone. PA is then transferred to the inner mitochondrial membrane to continue cardiolipin synthesis. Fourth, magnesium-dependent phosphatidate cytidylyltransferase catalyzes the conversion of PA into CDP-diacylglycerol. Fifth, CDP-diacylglycerol--glycerol-3-phosphate 3-phosphatidyltransferase synthesizes phosphatidylglycerophosphate (PGP). Sixth, phosphatidylglycerophosphatase and protein-tyrosine phosphatase dephosphorylates PGP to form phosphatidylglycerol (PG). Last, cardiolipin synthase catalyzes the synthesis of cardiolipin by transferring a phosphatidyl group from a second CDP-diacylglycerol to PG. It requires a divalent metal cation cofactor.

References:
PMID 15057822, PMID 22673903, PMID 15489334, PMID 15632090